Gut microbiome atlas model msp_0047, a genome-scale metabolic model of [Eubacterium] sp. CAG:115 (metagenomic species pangenome msp_0047): subsystems with one or two reactions
The model file names no subsystems; reactions are grouped by the subsystem or pathway that their identifiers have in BiGG, VMH, KEGG or MetaCyc, so a group may be only a fragment of its pathway.

(aminomethyl)phosphonate degradation
- H2O + PPi => 2 Phosphate + 2 H+ in the cytosol. Pyrophosphate phosphohydrolase (EC 3.6.1.1), no gene assigned.

pyruvate fermentation to acetate and lactate I
- NAD + CoA + Pyruvate => NADH + CO2 + Acetyl-CoA in the cytosol. pyruvate:NAD+ 2-oxidoreductase (CoA-acetylating) (EC 1.2.4.1, 1.8.1.4, 2.3.1.12, 1.2.1.51), no gene assigned.

superoxide radicals degradation
- 2 O2- => O2 + H2O2 in the cytosol. Superoxide:superoxide oxidoreductase (EC 1.15.1.1), no gene assigned.

glucose and glucose-1-phosphate degradation
- H2O + Glucose-1-phosphate => Phosphate + D-Glucose + H+ in the cytosol. D-Glucose-1-phosphate phosphohydrolase (EC 3.1.3.10), no gene assigned.

superpathway of chorismate metabolism
- H2O + GTP => Formate + H+ + 7,8-Dihydroneopterin 3'-triphosphate in the cytosol. GTP 7,8-8,9-dihydrolase (EC 3.5.4.16), no gene assigned.

S-methyl-5-thio-alpha-D-ribose 1-phosphate degradation II
- MTTL + O-Acetyl-L-homoserine => Acetate + L-Methionine + H+ in the cytosol. O-Acetyl-L-homoserine acetate-lyase (adding methanethiol) (EC 2.5.1.49, 4.2.99.10), no gene assigned.

guaiacol biosynthesis
- S-Adenosyl-L-methionine + Catechol => S-Adenosyl-homocysteine + H+ + Guaiacol in the cytosol. S-Adenosyl-L-methionine:catechol O-methyltransferase (EC 2.1.1.6), no gene assigned.

pentose phosphate pathway (oxidative branch) I
- NADP + D-glucose-6-phosphate <=> NADPH + H+ + 6-phospho-D-glucono-1-5-lactone in the cytosol. D-Glucose-6-phosphate:NADP+ 1-oxoreductase (EC 1.1.1.49), no gene assigned.

beta-Alanine metabolism
- 2-Oxoglutarate + beta-Alanine <=> L-Glutamate + 3-Oxopropanoate in the cytosol. 3-Aminopropanoate:2-oxoglutarate aminotransferase (EC 2.6.1.19, 2.6.1.55), no gene assigned.
- Acrylyl-CoA + FADH2 => FAD + Propionyl-CoA in the cytosol. Propanoyl-CoA:(acceptor) 2,3-oxidoreductase (EC 1.3.99.3), no gene assigned.

beta-alanine biosynthesis II
- ATP + CoA + H+ + Propionate => PPi + AMP + Propionyl-CoA in the cytosol. Propanoate:CoA ligase (AMP-forming) (EC 6.2.1.17, 6.2.1.1), no gene assigned.

glycerol degradation V
- Phosphoenolpyruvate + Glycerone => Pyruvate + Glycerone-phosphate in the cytosol. Phosphoenolpyruvate:glycerone phosphotransferase (EC 2.7.1.121), no gene assigned.

Carbon fixation in photosynthetic organisms
- D-fructose-6-phosphate + Glyceraldehyde3-phosphate <=> D-Xylulose5-phosphate + D-Erythrose4-phosphate in the cytosol. D-Fructose 6-phosphate:D-glyceraldehyde-3-phosphate glycolaldehyde (EC 2.2.1.1), no gene assigned.
- Sedoheptulose 1,7-bisphosphate <=> Glycerone-phosphate + D-Erythrose4-phosphate in the cytosol. Sedoheptulose 1,7-bisphosphate D-glyceraldehyde-3-phosphate-lyase (EC 4.1.2.13), no gene assigned.

Biotin metabolism
- PPi + Biotinyl-5-AMP => ATP + H+ + BIOT in the cytosol. Biotin:CoA ligase (AMP-forming) (EC 6.2.1.11, 6.3.4.9, 6.3.4.10, 6.3.4.11, 6.3.4.15), no gene assigned.
- Biotinyl-5-AMP + Apo-[carboxylase] => AMP + Holo-[carboxylase] in the cytosol. Biotinyl-5'-AMP:apo-[carboxylase] ligase (AMP-forming) (EC 6.3.4.9, 6.3.4.10, 6.3.4.11, 6.3.4.15), no gene assigned.

Fatty acid elongation
- H2O + Palmitoyl-CoA => CoA + H+ + Palmitate in the cytosol. Palmitoyl-CoA hydrolase (EC 3.1.2.2, 3.1.2.22), no gene assigned.
- NADPH + H+ + 3-Oxoacyl-CoA => NADP + (R)-3-Hydroxyacyl-CoA in the cytosol. (3R)-3-Hydroxyacyl-CoA:NADP+ oxidoreductase (EC 1.1.1.36), no gene assigned.

succinoglycan biosynthesis
- UDP-galactose + Undecaprenylphosphate <=> UMP + alpha-D-Galactosyl-diphosphoundecaprenol in the cytosol. UDP galactose:undecaprenyl-phosphate galactose phosphotransferase (EC 2.7.8.6), no gene assigned.

D-arabinose degradation II
- D-Arabinose <=> D-Ribulose in the cytosol. D-Arabinose ketol-isomerase (EC 5.3.1.3), no gene assigned.

4-hydroxyphenylacetate degradation
- 4-Hydroxy-2-ketopimelate <=> Pyruvate + 4-Oxobutanoate in the cytosol. 4-hydroxy-2-oxo-heptandioate succinate semialdehyde-lyase (EC 4.1.2.-), no gene assigned.

L-idonate degradation
- NADH + H+ + 5-Dehydrogluconate => NAD + GLCN in the cytosol. D-Gluconate:NAD+ 5-oxidoreductase (EC 1.1.1.69), no gene assigned.
- NADPH + H+ + 5-Dehydrogluconate => NADP + GLCN in the cytosol. D-Gluconate:NADP+ 5-oxidoreductase (EC 1.1.1.69), no gene assigned.

Toluene degradation
- NAD + Phenylcarbinol <=> NADH + H+ + Benzaldehyde in the cytosol. Benzyl alcohol:NAD+ oxidoreductase (EC 1.1.1.90), no gene assigned.

sedoheptulose bisphosphate bypass
- ATP + Sedoheptulose7-phosphate => ADP + Sedoheptulose 1,7-bisphosphate in the cytosol. ATP:Sedoheptulose 7-phosphate 1-phosphotransferase (EC 2.7.1.11), no gene assigned.

Retinol metabolism
- NADH + H+ + Retinal => NAD + Retinol in the cytosol. Retinol:NAD+ oxidoreductase (EC 1.1.1.105, 1.1.1.1), no gene assigned.
- NADPH + H+ + Retinal => NADP + Retinol in the cytosol. retinol: NADP+ oxidoreductase (EC 1.1.1.-, 1.1.1.300), no gene assigned.

L-lysine biosynthesis I
- Pyruvate + L-Aspartate4-semialdehyde => 2 H2O + H+ + Dihydrodipicolinate in the cytosol. L-Aspartate-4-semialdehyde hydro-lyase (adding pyruvate and (EC 4.2.1.52), no gene assigned.

C5-Branched dibasic acid metabolism
- ATP + CoA + Itaconate <=> ADP + Phosphate + Itaconyl-CoA in the cytosol. Itaconate:CoA ligase (ADP-forming) (EC 6.2.1.5), no gene assigned.
- Succinyl-CoA + Itaconate <=> Succinate + Itaconyl-CoA in the cytosol. Succinyl-CoA:citramalate CoA-transferase (EC 2.8.3.7), no gene assigned.

glycocholate metabolism (bacteria)
- NADH + H+ + 3alpha,12alpha-Dihydroxy-7-oxo-5beta-cholanate => NAD + Cholate in the cytosol. 3alpha,7alpha,12alpha-Trihydroxy-5beta-cholanate:NAD+ (EC 1.1.1.159), no gene assigned.

Tropane, piperidine and pyridine alkaloid biosynthesis
- NADPH + H+ + Tropinone => NADP + Tropine in the cytosol. pseudotropine:NADP+ 3-oxidoreductase (EC 1.1.1.206, 1.1.1.236), no gene assigned.

Benzoate degradation
- H+ + 4-Carboxymuconolactone <=> CO2 + 3-oxoadipate-enol-lactone in the cytosol. 4-Carboxymuconolactone carboxy-lyase (EC 4.1.1.44), no gene assigned.
- H2O + 3-oxoadipate-enol-lactone => H+ + 3-Oxoadipate in the cytosol. 4-Carboxymethylbut-3-en-4-olide enol-lactonohydrolase (EC 3.1.1.24), no gene assigned.

Penicillin and cephalosporin biosynthesis
- H2O + Cephalosporin C => Acetate + H+ + Deacetylcephalosporin C in the cytosol. Cephalosporin-C acetylhdrolase (EC 3.1.1.41), no gene assigned.
- H2O + Penam => H+ + Penicilloic acid in the cytosol. Penicillin hydrolase (EC 3.5.2.6), no gene assigned.

methylglyoxal degradation VI
- NADH + H+ + D-Lactaldehyde => NAD + (R)-1,2-Propanediol in the cytosol. (R)-Propane-1,2-diol:NAD+ oxidoreductase (EC 1.1.1.77), no gene assigned.

superpathway of seleno-compound metabolism
- O-Acetyl-L-serine + Selenide <=> Acetate + H+ + Selenocysteine in the cytosol. O3-Acetyl-L-serine acetate-lyase (adding hydrogen sulfide) (EC 2.5.1.47), no gene assigned.

Caprolactam degradation
- H2O + 2-Oxepanone => H+ + 6-Hydroxyhexanoate in the cytosol. epsilon-Caprolactone lactonohydrolase (EC 3.1.1.17), no gene assigned.
- NADPH + H+ + 6-Oxohexanoate => NADP + 6-Hydroxyhexanoate in the cytosol. 6-Hydroxyhexanoate:NADP+ oxidoreductase (EC 1.1.1.2), no gene assigned.

D-Arginine and D-ornithine metabolism
- H2O + NADP + 2,4-Diaminopentanoate <=> NADPH + NH3 + H+ + 2-Amino-4-oxopentanoate in the cytosol. D-threo-2,4-diaminopentanoate:NADP+ oxidoreductase(phosphorylating) (EC 1.2.1.12, 1.4.1.12), no gene assigned.

lactose degradation II
- H2O + 3-Ketolactose => beta-D-Glucose + 3-Keto-beta-D-galactose in the cytosol. 3-Ketolactose galactohydrolase (EC 3.2.1.23), no gene assigned.

Phenylpropanoid biosynthesis
- H2O + beta-D-Glucosyl-2-coumarinate => D-Glucose + 2-Coumarinate in the cytosol. beta-D-Glucosyl-2-coumarinate glucohydrolase (EC 3.2.1.21), no gene assigned.
- S-Adenosyl-L-methionine + 5-Hydroxyferuloyl-CoA <=> S-Adenosyl-homocysteine + H+ + Sinapoyl-CoA in the cytosol. S-adenosyl-L-methionine:caffeoyl-CoA 3-O-methyltransferase (EC 2.1.1.104), no gene assigned.

Chlorocyclohexane and chlorobenzene degradation
- H2O + Chloroacetic acid <=> H+ + Cl- + Glycolate in the cytosol. Chloroacetic acid halidohydrolase (EC 3.8.1.2, 3.8.1.3), no gene assigned.

Styrene degradation
- H2O + Acrylamide => NH3 + Acrylate in the cytosol. AMID5 (EC 3.5.1.4), no gene assigned.
- NH3 + PACT => 2 H2O + H+ + Benzyl cyanide in the cytosol. phenylacetonitrile aminohydrolase (EC 3.5.5.1), no gene assigned.

poly(ribitol phosphate) wall teichoic acid biosynthesis I (B. subtilis)
- UDP-N-acetyl-D-mannosamine + Undecaprenyl diphospho N-acetyl-glucosamine <=> UDP + N-Acetyl-beta-D-mannosaminyl-1,4-N-acetyl-D- glucosaminyldiphosphoundecaprenol in the cytosol. UDP-N-acetyl-D-mannosamine:N-acetyl-beta-D- (EC 2.4.1.187), no gene assigned.

Butirosin and neomycin biosynthesis
- NADH + FMN + H+ => NAD + FMNH2 in the cytosol. FMNH2:NAD+ oxidoreductase (EC 1.5.1.29), no gene assigned.
- NADPH + FMN + H+ => NADP + FMNH2 in the cytosol. FMNH2:NADP+ oxidoreductase (EC 1.5.1.29), no gene assigned.

Polyketide sugar unit biosynthesis
- 2-Oxoglutarate + dTDP-3-amino-3,6-dideoxy-D-glucose => L-Glutamate + dTDP-3-oxo-6-deoxy-D-glucose in the cytosol. rxn04285 (EC 2.6.1.89), no gene assigned.
- 2-Oxoglutarate + dTDP-3-amino-3,4,6-trideoxy-D-glucose => L-Glutamate + dTDP-3-oxo-4,6-dideoxy-D-glucose in the cytosol. rxn04288 (EC 2.6.1.-), no gene assigned.

Isoflavonoid biosynthesis
- NADPH + H+ + 2'-Hydroformononetin <=> NADP + Vestitone in the cytosol. vestitone:NADP+ oxidoreductase (EC 1.3.1.45), no gene assigned.

Biosynthesis of ansamycins
- ribose-5-phosphate + Aminofructose 6-phosphate => Sedoheptulose7-phosphate + Iminoerythrose 4-phosphate in the cytosol. sedoheptulose-7-phosphate:D-glyceraldehyde-3-phosphate (EC 2.2.1.1), no gene assigned.
- NADH + H+ + UDP-3-ketoglucose => NAD + UDP-glucose in the cytosol. rxn04447, no gene assigned.

Biosynthesis of vancomycin group antibiotics
- H+ + Pyridoxamine phosphate + dTDP 1-ester with (6R)-5,6-dihydro-4-hydroxy-6-methyl-5-oxo-2H-pyran <=> Pyridoxal phosphate + dTDP-3-amino-2,3,6-trideoxy-D-threo-hexopyranos-4-ulose in the cytosol. rxn04480, no gene assigned.

Naphthalene degradation
- NADH + H+ + 1-Naphthaldehyde => NAD + 1-Naphthalenemethanol in the cytosol. alcohol:NAD+ oxidoreductase (EC 1.1.1.1), no gene assigned.
- NADH + H+ + 2-Naphthaldehyde => NAD + (2-Naphthyl)methanol in the cytosol. alcohol:NAD+ oxidoreductase (EC 1.1.1.1), no gene assigned.

colanic acid building blocks biosynthesis
- GDP-4-dehydro-D-rhamnose <=> GDP-4-keto-6-L-deoxygalactose in the cytosol. rxn04865 (EC 1.1.1.271), no gene assigned.

formaldehyde oxidation II (glutathione-dependent)
- NADP + S-(Hydroxymethyl)glutathione => NADPH + H+ + S-Formylglutathione in the cytosol. S-(hydroxymethyl)glutathione:NADP+ oxidoreductase (EC 1.1.1.284), no gene assigned.

long-chain fatty acid activation
- ATP + CoA + H+ + Myristic acid => PPi + AMP + Myristoyl-CoA in the cytosol. fatty-acid--CoA ligase (tetradecanoate) (EC 6.2.1.3), no gene assigned.

hydrogen oxidation II (aerobic, NAD)
- NAD + H2 => NADH + H+ in the cytosol. Hydrogen:NAD+ oxidoreductase (EC 1.12.1.2), no gene assigned.

N-Glycan biosynthesis
- GDP-mannose + Dolichyl phosphate <=> GDP + Dolichyl phosphate D-mannose in the cytosol. GDPmannose:dolichyl-phosphate O-beta-D-mannosyltransferase (EC 2.4.1.83), no gene assigned.

S-adenosyl-L-methionine cycle I
- S-Ribosylhomocysteine => Homocysteine + 4-5-dihydroxy-2-3-pentanedione in the cytosol. S-(5-deoxy-D-ribos-5-yl)-L-homocysteine homocysteine-lyase (EC 4.4.1.21), no gene assigned.

Ether lipid metabolism
- Acyl-CoA + 1-Alkyl-sn-glycero-3-phosphate => CoA + 2-Acyl-1-alkyl-sn-glycero-3-phosphate in the cytosol. Acetyl-CoA:1-alkyl-sn-glycero-3-phosphate 2-O-acetyltransferase (EC 2.3.1.51), no gene assigned.

Glycosphingolipid biosynthesis - ganglio series
- H2O + GM1 => Galactose + GM2 in the cytosol. D-Galactosyl-N-acetyl-D-galactosaminyl-(N-acetylneuraminyl)-D- (EC 3.2.1.23), no gene assigned.
- H2O + GM2 => N-Acetyl-D-chondrosamine + GM3 in the cytosol. N-Acetyl-D-galactosaminyl-(N-acetylneuraminyl)-D-galactosyl-D- (EC 3.2.1.52), no gene assigned.

hydrogen oxidation III (anaerobic, NADP)
- NADP + H2 => NADPH + H+ in the cytosol. hydrogen:NADP+ oxidoreductase (EC 1.12.1.2), no gene assigned.

UREA CYCLE
- 2 ATP + NH3 + H2CO3 => 2 ADP + Phosphate + H+ + Carbamoylphosphate in the cytosol. rxn07456 (EC 6.3.5.5), no gene assigned.

vancomycin resistance I
- H2O + Ala-Ala <=> 2 D-Alanine in the cytosol. D-Ala-D-Ala dipeptidase (EC 3.4.13.22, 3.4.17.14), no gene assigned.

polymyxin resistance
- H2O + Undecaprenyl phosphate alpha-L-Ara4FN <=> Formate + Undecaprenyl phosphate alpha-L-Ara4N in the cytosol. rxn07477 (EC 3.5.1.-), no gene assigned.

enterobacterial common antigen biosynthesis
- UDP-N-acetylglucosamine + Undecaprenylphosphate <=> UMP + Undecaprenyl diphospho N-acetyl-glucosamine in the cytosol. UDP-N-acetylglucosamine:undecaprenylphosphate N-acetylglucosamine -1-phosphate transferase (EC 2.7.8.33), no gene assigned.

superpathway of cytosolic glycolysis (plants), pyruvate dehydrogenase and TCA cycle
- NAD + CoA + 2-Oxoglutarate => NADH + CO2 + Succinyl-CoA in the cytosol. 2-Oxogluterate dehydrogenase (EC 1.2.4.2, 1.8.1.4, 2.3.1.61), no gene assigned.

superpathway of fatty acid biosynthesis II (plant)
- NADH + H+ + (2E)-Hexadecenoyl-[acp] => NAD + Palmitoyl-ACP in the cytosol. enoyl-[acyl-carrier-protein] reductase (NADH) (n-C16:0) (EC 1.3.1.9), no gene assigned.
- H2O + Palmitoyl-ACP => H+ + Palmitate + ACP in the cytosol. fatty-acyl-ACP hydrolase (EC 3.1.2.14), no gene assigned.

superpathway of branched chain amino acid biosynthesis
- NADPH + H+ + 2-Aceto-2-hydroxybutanoate => NADP + 2,3-Dihydroxy-3-methylvalerate in the cytosol. ketol-acid reductoisomerase (2-Acetolactate) (EC 1.1.1.86), no gene assigned.

spermine and spermidine degradation I
- Acetyl-CoA + Spermidine => CoA + H+ + N1-Acetylspermidine in the cytosol. Spermidine acetyltransferase (EC 2.3.1.57), no gene assigned.

superpathway of phospholipid biosynthesis I (bacteria)
- Glycerol-3-phosphate + strcoa => CoA + 1-octadecanoyl-sn-glycerol 3-phosphate in the cytosol. stearoyl-glycerol-3-phosphate O-acyltransferase (EC 2.3.1.15), no gene assigned.

fructoselysine and psicoselysine degradation
- ATP + fructoselysine => ADP + Fructoselysine 6-phosphate in the cytosol. rxn11510 (EC 2.7.1.-), no gene assigned.

Flavone and flavonol biosynthesis
- H2O + Luteolin 7-O-[beta-D-glucuronosyl-(1->2)-beta-D-glucuronide]-4'-O-beta-D- glucuronide => Glucuronate + Luteolin 7-O-beta-D-diglucuronide in the cytosol. beta-D-glucuronoside glucuronosohydrolase (EC 3.2.1.31), no gene assigned.

1,5-anhydrofructose degradation
- NADPH + H+ + 1,5-Anhydro-D-fructose => NADP + 1,5-Anhydro-D-mannitol in the cytosol. 1,5-anhydro-D-mannitol:NADP+ oxidoreductase (EC 1.1.1.292), no gene assigned.

Fluorobenzoate degradation
- GSH + R-CN <=> H+ + HCN + R-S-Glutathione in the cytosol. Glutathione S-transferase (EC 2.5.1.18), no gene assigned.

sulfide oxidation III (persulfide dioxygenase)
- H2O + O2 + S-Sulfanylglutathione => GSH + Sulfite in the cytosol. S-sulfanylglutathione:oxygen oxidoreductase (EC 1.13.11.18), no gene assigned.

Chloroalkane and chloroalkene degradation
- NAD + trans-3-Chloro-2-propene-1-ol <=> NADH + H+ + 3-Chloroallyl aldehyde in the cytosol. trans-3-Chloro-2-propene-1-ol:NAD+ oxidoreductase (EC 1.1.1.1), no gene assigned.
- NAD + cis-3-Chloro-2-propene-1-ol <=> NADH + H+ + cis-3-Chloroallyl aldehyde in the cytosol. cis-3-Chloro-2-propene-1-ol:NAD+ oxidoreductase (EC 1.1.1.1), no gene assigned.

ketogluconate metabolism
- NADP + L-Sorbosonate <=> NADPH + H+ + 2,5-diketo-D-gluconate in the cytosol. 2-dehydro-L-idonate:NADP+ 5-oxidoreductase (EC 1.1.1.274), no gene assigned.

ATP biosynthesis
- ADP [cytosol] + Phosphate [cytosol] + 4 H+ [extracellularC] => H2O [cytosol] + ATP [cytosol] + 3 H+ [cytosol]. ATP synthase (four protons for one ATP) (periplasm) (EC 3.6.3.14, 7.1.2.2), no gene assigned.

L-leucine degradation I
- ADP + Phosphate + Isovaleryl-CoA => ATP + CoA + Isovaleric acid in the cytosol. 4-Methyl-2-oxopentanoate:NAD+ oxidoreductase (EC 1.2.1.25), no gene assigned.